A KEGG organism pathway
Organism: Stakelama saccharophila (Prokaryotes > Bacteria > Alphaproteobacteria > Stakelama)
Genes are placed on KEGG's reference pathway by orthology. The organism may not use every step.
Only part of this genome's gene assignments is listed here. (part 1 of 2)

Reaction sequence 1 (genes listed for only part of it)
1) Pyruvate <=> (S)-2-Acetolactate. (S)-2-Acetolactate + CO2 <=> 2 Pyruvate (R00226, EC 2.2.1.6). Catalysed by acetolactate synthase I/III small subunit: ilvN (RPR59_09190).
2) (S)-2-Acetolactate <=> 3-Hydroxy-3-methyl-2-oxobutanoic acid (R05071, EC 1.1.1.86). Catalysed by ketol-acid reductoisomerase: ilvC (RPR59_09195).
3) 3-Hydroxy-3-methyl-2-oxobutanoic acid <=> (R)-2,3-Dihydroxy-3-methylbutanoate. (R)-2,3-Dihydroxy-3-methylbutanoate + NADP+ <=> 3-Hydroxy-3-methyl-2-oxobutanoic acid + NADPH + H+ (R04440, EC 1.1.1.86). Catalysed by ketol-acid reductoisomerase: ilvC.
- Alternative to steps 2-3: (S)-2-Acetolactate => (R)-2,3-Dihydroxy-3-methylbutanoate. (R)-2,3-Dihydroxy-3-methylbutanoate + NADP+ <=> (S)-2-Acetolactate + NADPH + H+ (R04439, EC 1.1.1.86). Catalysed by ketol-acid reductoisomerase: ilvC.
4) (R)-2,3-Dihydroxy-3-methylbutanoate <=> 3-Methyl-2-oxobutanoic acid. (R)-2,3-Dihydroxy-3-methylbutanoate <=> 3-Methyl-2-oxobutanoic acid + H2O (R04441, EC 4.2.1.9). Catalysed by dihydroxy-acid dehydratase: ilvD (RPR59_08275).
5) 3-Methyl-2-oxobutanoic acid <=> L-Valine. Reaction R01214.
6) New starting compound: 2-Oxobutanoate <=> (S)-2-Aceto-2-hydroxybutanoate. Pyruvate + 2-Oxobutanoate <=> (S)-2-Aceto-2-hydroxybutanoate + CO2 (R08648, EC 2.2.1.6). Catalysed by acetolactate synthase I/III small subunit: ilvN.
7) (S)-2-Aceto-2-hydroxybutanoate <=> (R)-3-Hydroxy-3-methyl-2-oxopentanoate (R05069, EC 1.1.1.86). Catalysed by ketol-acid reductoisomerase: ilvC.
8) (R)-3-Hydroxy-3-methyl-2-oxopentanoate <=> (R)-2,3-Dihydroxy-3-methylpentanoate. (R)-2,3-Dihydroxy-3-methylpentanoate + NADP+ <=> (R)-3-Hydroxy-3-methyl-2-oxopentanoate + NADPH + H+ (R05068, EC 1.1.1.86). Catalysed by ketol-acid reductoisomerase: ilvC.
9) (R)-2,3-Dihydroxy-3-methylpentanoate <=> (S)-3-Methyl-2-oxopentanoic acid. (R)-2,3-Dihydroxy-3-methylpentanoate <=> (S)-3-Methyl-2-oxopentanoic acid + H2O (R05070, EC 4.2.1.9). Catalysed by dihydroxy-acid dehydratase: ilvD.
10) (S)-3-Methyl-2-oxopentanoic acid <=> L-Isoleucine. Reaction R02199.

Reaction sequence 2
1) Acetyl-CoA + Oxaloacetate <=> Citrate. Citrate + CoA <=> Acetyl-CoA + H2O + Oxaloacetate (R00351, EC 2.3.3.1). Catalysed by citrate synthase: RPR59_08915.
2) Citrate <=> cis-Aconitate. Citrate <=> cis-Aconitate + H2O (R01325, EC 4.2.1.3). Catalysed by aconitate hydratase A / 2-methylisocitrate dehydratase: acnA (RPR59_03365).
3) cis-Aconitate <=> Isocitrate. Isocitrate <=> cis-Aconitate + H2O (R01900, EC 4.2.1.3). Catalysed by aconitate hydratase A / 2-methylisocitrate dehydratase: acnA.
4) Isocitrate <=> Glyoxylate. Isocitrate <=> Succinate + Glyoxylate (R00479, EC 4.1.3.1). Catalysed by isocitrate/methylisocitrate lyase: aceA (RPR59_13090).
5) Acetyl-CoA + Glyoxylate <=> (S)-Malate. (S)-Malate + CoA <=> Acetyl-CoA + H2O + Glyoxylate (R00472, EC 2.3.3.9). Catalysed by malate synthase: RPR59_10715.
6) (S)-Malate <=> Oxaloacetate. (S)-Malate + NAD+ <=> Oxaloacetate + NADH + H+ (R00342, EC 1.1.1.37). Catalysed by malate dehydrogenase: mdh (RPR59_04010).

Reaction sequence 3 (genes listed for only part of it)
1) Phosphoenolpyruvate + D-Erythrose 4-phosphate <=> 2-Dehydro-3-deoxy-D-arabino-heptonate 7-phosphate. Phosphoenolpyruvate + D-Erythrose 4-phosphate + H2O <=> 2-Dehydro-3-deoxy-D-arabino-heptonate 7-phosphate + Orthophosphate (R01826, EC 2.5.1.54). Catalysed by 3-deoxy-7-phosphoheptulonate synthase: RPR59_07460.
2) 2-Dehydro-3-deoxy-D-arabino-heptonate 7-phosphate <=> 3-Dehydroquinate. 2-Dehydro-3-deoxy-D-arabino-heptonate 7-phosphate <=> 3-Dehydroquinate + Orthophosphate (R03083, EC 4.2.3.4). Catalysed by 3-dehydroquinate synthase: aroB (RPR59_09360).
3) 3-Dehydroquinate <=> 3-Dehydroshikimate. 3-Dehydroquinate <=> 3-Dehydroshikimate + H2O (R03084, EC 4.2.1.10). Catalysed by 3-dehydroquinate dehydratase II: aroQ (RPR59_11635).
4) 3-Dehydroshikimate <=> Shikimate. Reaction R02413.
5) Shikimate <=> Shikimate 3-phosphate. Reaction R02412.
6) Shikimate 3-phosphate <=> 5-O-(1-Carboxyvinyl)-3-phosphoshikimate. Phosphoenolpyruvate + Shikimate 3-phosphate <=> Orthophosphate + 5-O-(1-Carboxyvinyl)-3-phosphoshikimate (R03460, EC 2.5.1.19). Catalysed by 3-phosphoshikimate 1-carboxyvinyltransferase: aroA (RPR59_11460).
7) 5-O-(1-Carboxyvinyl)-3-phosphoshikimate <=> Chorismate. 5-O-(1-Carboxyvinyl)-3-phosphoshikimate <=> Chorismate + Orthophosphate (R01714, EC 4.2.3.5). Catalysed by chorismate synthase: aroC (RPR59_01120).

Reaction sequence 4 (genes listed for only part of it)
1) Chorismate <=> Anthranilate. Chorismate + Ammonia <=> Anthranilate + Pyruvate + H2O (R00985, EC 4.1.3.27). Catalysed by anthranilate synthase component I: trpE (RPR59_08865); anthranilate synthase component II: RPR59_08875. Alternatively: Chorismate + L-Glutamine <=> Anthranilate + Pyruvate + L-Glutamate (R00986, EC 4.1.3.27). Catalysed by anthranilate synthase component I: trpE; anthranilate synthase component II: RPR59_08875.
2) Anthranilate <=> N-(5-Phospho-D-ribosyl)anthranilate. Reaction R01073.
3) N-(5-Phospho-D-ribosyl)anthranilate <=> 1-(2-Carboxyphenylamino)-1-deoxy-D-ribulose 5-phosphate. Reaction R03509.
4) 1-(2-Carboxyphenylamino)-1-deoxy-D-ribulose 5-phosphate <=> Indoleglycerol phosphate. 1-(2-Carboxyphenylamino)-1-deoxy-D-ribulose 5-phosphate <=> Indoleglycerol phosphate + CO2 + H2O (R03508, EC 4.1.1.48). Catalysed by indole-3-glycerol phosphate synthase: trpC (RPR59_08885).
5) Indoleglycerol phosphate <=> L-Tryptophan. L-Serine + Indoleglycerol phosphate <=> L-Tryptophan + D-Glyceraldehyde 3-phosphate + H2O (R02722, EC 4.2.1.20). Catalysed by tryptophan synthase alpha chain: trpA (RPR59_06885).

Reaction sequence 5
1) 3-Methyl-2-oxobutanoic acid + Acetyl-CoA <=> alpha-Isopropylmalate. alpha-Isopropylmalate + CoA <=> Acetyl-CoA + 3-Methyl-2-oxobutanoic acid + H2O (R01213, EC 2.3.3.13). Catalysed by 2-isopropylmalate synthase: leuA (RPR59_09210).
2) alpha-Isopropylmalate <=> (2R,3S)-3-Isopropylmalate. alpha-Isopropylmalate <=> 2-Isopropylmaleate + H2O (R03968, EC 4.2.1.33). Catalysed by 3-isopropylmalate/(R)-2-methylmalate dehydratase large subunit: leuC (RPR59_11565); 3-isopropylmalate/(R)-2-methylmalate dehydratase small subunit: leuD (RPR59_11560). Then: (2R,3S)-3-Isopropylmalate <=> 2-Isopropylmaleate + H2O (R04001, EC 4.2.1.33). Catalysed by 3-isopropylmalate/(R)-2-methylmalate dehydratase large subunit: leuC; 3-isopropylmalate/(R)-2-methylmalate dehydratase small subunit: leuD.
3) (2R,3S)-3-Isopropylmalate => 4-Methyl-2-oxopentanoate. (2R,3S)-3-Isopropylmalate + NAD+ <=> (2S)-2-Isopropyl-3-oxosuccinate + NADH + H+ (R04426, EC 1.1.1.85). Catalysed by 3-isopropylmalate dehydrogenase: leuB (RPR59_05285). Then: 4-Methyl-2-oxopentanoate + CO2 <=> (2S)-2-Isopropyl-3-oxosuccinate (R01652). Non-enzymatic.

Reaction sequence 6
1) L-Serine <=> O-Acetyl-L-serine. L-Serine + Acetyl-CoA <=> O-Acetyl-L-serine + CoA (R00586, EC 2.3.1.30). Catalysed by serine O-acetyltransferase: epsC (RPR59_11365).
2) O-Acetyl-L-serine + Hydrogen sulfide <=> L-Cysteine. O-Acetyl-L-serine + Hydrogen sulfide <=> L-Cysteine + Acetate (R00897, EC 2.5.1.47). Catalysed by cysteine synthase: cysK (RPR59_10110).

Reaction sequence 7 (genes listed for only part of it)
1) Lycopene <=> gamma-Carotene (R05341, EC 5.5.1.19). Catalysed by lycopene beta-cyclase: crtY (RPR59_00760).
2) gamma-Carotene <=> beta-Carotene (R03824, EC 5.5.1.19). Catalysed by lycopene beta-cyclase: crtY.
3) beta-Carotene <=> beta-Cryptoxanthin. Reaction R07558.
4) beta-Cryptoxanthin <=> Zeaxanthin. Reaction R07559.

Reaction sequence 8 (genes listed for only part of it)
1) 5-Phospho-alpha-D-ribose 1-diphosphate <=> 1-(5-Phospho-D-ribosyl)-ATP. 1-(5-Phospho-D-ribosyl)-ATP + Diphosphate <=> ATP + 5-Phospho-alpha-D-ribose 1-diphosphate (R01071, EC 2.4.2.17). Catalysed by ATP phosphoribosyltransferase: hisG (RPR59_13235); ATP phosphoribosyltransferase regulatory subunit: RPR59_01425.
2) 1-(5-Phospho-D-ribosyl)-ATP <=> Phosphoribosyl-AMP. 1-(5-Phospho-D-ribosyl)-ATP + H2O <=> Phosphoribosyl-AMP + Diphosphate (R04035, EC 3.6.1.31). Catalysed by phosphoribosyl-ATP pyrophosphohydrolase: RPR59_04560.
3) Phosphoribosyl-AMP <=> 5-(5-Phospho-D-ribosylaminoformimino)-1-(5-phosphoribosyl)-imidazole-4-carboxamide. Phosphoribosyl-AMP + H2O <=> 5-(5-Phospho-D-ribosylaminoformimino)-1-(5-phosphoribosyl)-imidazole-4-carboxamide (R04037, EC 3.5.4.19). Catalysed by phosphoribosyl-AMP cyclohydrolase: hisI (RPR59_10140).
4) 5-(5-Phospho-D-ribosylaminoformimino)-1-(5-phosphoribosyl)-imidazole-4-carboxamide <=> N-(5'-Phospho-D-1'-ribulosylformimino)-5-amino-1-(5''-phospho-D-ribosyl)-4-imidazolecarboxamide. Reaction R04640.
5) N-(5'-Phospho-D-1'-ribulosylformimino)-5-amino-1-(5''-phospho-D-ribosyl)-4-imidazolecarboxamide <=> D-erythro-1-(Imidazol-4-yl)glycerol 3-phosphate. N-(5'-Phospho-D-1'-ribulosylformimino)-5-amino-1-(5''-phospho-D-ribosyl)-4-imidazolecarboxamide + L-Glutamine <=> D-erythro-1-(Imidazol-4-yl)glycerol 3-phosphate + 1-(5'-Phosphoribosyl)-5-amino-4-imidazolecarboxamide + L-Glutamate (R04558, EC 4.3.2.10). Catalysed by imidazole glycerol-phosphate synthase subunit HisF: hisF (RPR59_04575); imidazole glycerol-phosphate synthase subunit HisH: hisH (RPR59_04585).
6) D-erythro-1-(Imidazol-4-yl)glycerol 3-phosphate <=> 3-(Imidazol-4-yl)-2-oxopropyl phosphate. D-erythro-1-(Imidazol-4-yl)glycerol 3-phosphate <=> 3-(Imidazol-4-yl)-2-oxopropyl phosphate + H2O (R03457, EC 4.2.1.19). Catalysed by imidazoleglycerol-phosphate dehydratase: hisB (RPR59_04590).
7) 3-(Imidazol-4-yl)-2-oxopropyl phosphate <=> L-Histidinol phosphate. L-Histidinol phosphate + 2-Oxoglutarate <=> 3-(Imidazol-4-yl)-2-oxopropyl phosphate + L-Glutamate (R03243, EC 2.6.1.9). Catalysed by histidinol-phosphate aminotransferase: hisC (RPR59_00255).
8) L-Histidinol phosphate <=> L-Histidinol. L-Histidinol phosphate + H2O <=> L-Histidinol + Orthophosphate (R03013, EC 3.1.3.15). Catalysed by histidinol-phosphatase: hisN (RPR59_02405).
9) L-Histidinol <=> L-Histidinal. L-Histidinol + NAD+ <=> L-Histidinal + NADH + H+ (R03012, EC 1.1.1.23). Catalysed by histidinol dehydrogenase: hisD (RPR59_13240).
10) L-Histidinal <=> L-Histidine. L-Histidinal + H2O + NAD+ <=> L-Histidine + NADH + H+ (R01163, EC 1.1.1.23). Catalysed by histidinol dehydrogenase: hisD.

Reaction sequence 9 (genes listed for only part of it)
1) L-Aspartate <=> 4-Phospho-L-aspartate. Reaction R00480.
2) 4-Phospho-L-aspartate <=> L-Aspartate 4-semialdehyde. L-Aspartate 4-semialdehyde + Orthophosphate + NADP+ <=> 4-Phospho-L-aspartate + NADPH + H+ (R02291, EC 1.2.1.11). Catalysed by aspartate-semialdehyde dehydrogenase: RPR59_09725.
3) L-Aspartate 4-semialdehyde <=> (2S,4S)-4-Hydroxy-2,3,4,5-tetrahydrodipicolinate. L-Aspartate 4-semialdehyde + Pyruvate <=> (2S,4S)-4-Hydroxy-2,3,4,5-tetrahydrodipicolinate + H2O (R10147, EC 4.3.3.7). Catalysed by 4-hydroxy-tetrahydrodipicolinate synthase: dapA (RPR59_10470).
4) (2S,4S)-4-Hydroxy-2,3,4,5-tetrahydrodipicolinate <=> 2,3,4,5-Tetrahydrodipicolinate. 2,3,4,5-Tetrahydrodipicolinate + NAD+ + H2O <=> (2S,4S)-4-Hydroxy-2,3,4,5-tetrahydrodipicolinate + NADH + H+ (R04198, EC 1.17.1.8). Catalysed by 4-hydroxy-tetrahydrodipicolinate reductase: dapB (RPR59_14350). Alternatively: 2,3,4,5-Tetrahydrodipicolinate + NADP+ + H2O <=> (2S,4S)-4-Hydroxy-2,3,4,5-tetrahydrodipicolinate + NADPH + H+ (R04199, EC 1.17.1.8). Catalysed by 4-hydroxy-tetrahydrodipicolinate reductase: dapB.
5) 2,3,4,5-Tetrahydrodipicolinate <=> LL-2,6-Diaminoheptanedioate. Reaction R07613.
6) LL-2,6-Diaminoheptanedioate <=> meso-2,6-Diaminoheptanedioate (R02735, EC 5.1.1.7). Catalysed by diaminopimelate epimerase: dapF (RPR59_14110).
7) meso-2,6-Diaminoheptanedioate <=> L-Lysine. meso-2,6-Diaminoheptanedioate <=> L-Lysine + CO2 (R00451, EC 4.1.1.20). Catalysed by diaminopimelate decarboxylase: lysA (RPR59_00115), RPR59_10065.

Reaction sequence 10 (genes listed for only part of it)
1) L-Glutamate <=> L-Glutamyl-tRNA(Glu). tRNA(Glu) + L-Glutamate + ATP <=> L-Glutamyl-tRNA(Glu) + Diphosphate + AMP (R05578, EC 6.1.1.17). Catalysed by glutamyl-tRNA synthetase: gltX (RPR59_00380), gltX (RPR59_08910).
2) L-Glutamyl-tRNA(Glu) <=> (S)-4-Amino-5-oxopentanoate. Reaction R04109.
3) (S)-4-Amino-5-oxopentanoate <=> 5-Aminolevulinate. Reaction R02272.
4) 5-Aminolevulinate <=> Porphobilinogen. 2 5-Aminolevulinate <=> Porphobilinogen + 2 H2O (R00036, EC 4.2.1.24). Catalysed by porphobilinogen synthase: hemB (RPR59_11045).
5) Porphobilinogen <=> Hydroxymethylbilane. 4 Porphobilinogen + H2O <=> Hydroxymethylbilane + 4 Ammonia (R00084, EC 2.5.1.61). Catalysed by hydroxymethylbilane synthase: hemC (RPR59_00935).
6) Hydroxymethylbilane <=> Uroporphyrinogen III. Reaction R03165.
7) Uroporphyrinogen III <=> Coproporphyrinogen III. Uroporphyrinogen III <=> Coproporphyrinogen III + 4 CO2 (R03197, EC 4.1.1.37). Catalysed by uroporphyrinogen decarboxylase: hemE (RPR59_01715).
8) Coproporphyrinogen III <=> Protoporphyrinogen IX. Coproporphyrinogen III + Oxygen <=> Protoporphyrinogen IX + 2 CO2 + 2 H2O (R03220, EC 1.3.3.3). Catalysed by coproporphyrinogen III oxidase: hemF (RPR59_12305).
9) Protoporphyrinogen IX => Protoporphyrin. Reaction R03222 or R09489 or R12605.
10) Protoporphyrin <=> Heme. Protoporphyrin + Fe2+ <=> Heme + 2 H+ (R00310, EC 4.98.1.1). Catalysed by protoporphyrin/coproporphyrin ferrochelatase: hemH (RPR59_05705).

Reaction sequence 11 (genes listed for only part of it)
1) D-Glucose 1-phosphate <=> ADP-glucose. Reaction R00948.
2) ADP-glucose <=> Amylose. Reaction R02421.
3) Amylose <=> Starch (R02110, EC 2.4.1.18). Catalysed by 1,4-alpha-glucan branching enzyme: glgB (RPR59_14655).
4) Starch <=> Maltodextrin. Starch + n H2O <=> (n+1) Maltodextrin (R11261, EC 3.2.1.68). Catalysed by isoamylase: glgX (RPR59_14660).
5) Maltodextrin <=> 1-alpha-D-[(1->4)-alpha-D-Glucosyl](n-1)-alpha-D-glucopyranoside (R01824, EC 5.4.99.15). Catalysed by (1->4)-alpha-D-glucan 1-alpha-D-glucosylmutase: treY (RPR59_14675).
6) 1-alpha-D-[(1->4)-alpha-D-Glucosyl](n-1)-alpha-D-glucopyranoside <=> alpha,alpha-Trehalose. 1-alpha-D-[(1->4)-alpha-D-Glucosyl](n-1)-alpha-D-glucopyranoside + H2O <=> alpha,alpha-Trehalose + Maltodextrin (R11256, EC 3.2.1.141). Catalysed by maltooligosyltrehalose trehalohydrolase: treZ (RPR59_14665).

Reaction sequence 12 (genes listed for only part of it)
1) Ammonia <=> L-Glutamine. ATP + L-Glutamate + Ammonia <=> ADP + Orthophosphate + L-Glutamine (R00253, EC 6.3.1.2). Catalysed by glutamine synthetase: glnA (RPR59_04720).
2) L-Glutamine <=> Carbamoyl phosphate. 2 ATP + L-Glutamine + HCO3- + H2O <=> 2 ADP + Orthophosphate + L-Glutamate + Carbamoyl phosphate (R00575, EC 6.3.5.5). Catalysed by carbamoyl-phosphate synthase small subunit: carA (RPR59_07265).
3) Carbamoyl phosphate <=> L-Citrulline. Carbamoyl phosphate + L-Ornithine <=> Orthophosphate + L-Citrulline (R01398, EC 2.1.3.3). Catalysed by ornithine carbamoyltransferase: argF (RPR59_05805).
4) L-Citrulline <=> N-(L-Arginino)succinate. Reaction R01954.
5) N-(L-Arginino)succinate <=> L-Arginine. N-(L-Arginino)succinate <=> Fumarate + L-Arginine (R01086, EC 4.3.2.1). Catalysed by argininosuccinate lyase: argH (RPR59_00125).
6) L-Arginine <=> CO2 + Ammonia. Reaction R13308.

Reaction sequence 13 (genes listed for only part of it)
1) L-Aspartate <=> 4-Phospho-L-aspartate. Reaction R00480.
2) 4-Phospho-L-aspartate <=> L-Aspartate 4-semialdehyde. Reaction R02291 (RPR59_09725), as in step 2 of reaction sequence 9.
3) L-Aspartate 4-semialdehyde <=> L-Homoserine. Reaction R01773 or R01775.
4) L-Homoserine <=> O-Phospho-L-homoserine. ATP + L-Homoserine <=> ADP + O-Phospho-L-homoserine (R01771, EC 2.7.1.39). Catalysed by homoserine kinase type II: thrB (RPR59_12855).
5) O-Phospho-L-homoserine <=> L-Threonine. O-Phospho-L-homoserine + H2O <=> L-Threonine + Orthophosphate (R01466, EC 4.2.3.1). Catalysed by threonine synthase: thrC (RPR59_13185).

Reaction sequence 14 (genes listed for only part of it)
1) D-Glucose 1-phosphate <=> dTDP-glucose. dTTP + D-Glucose 1-phosphate <=> Diphosphate + dTDP-glucose (R02328, EC 2.7.7.24). Catalysed by glucose-1-phosphate thymidylyltransferase: rfbA (RPR59_11210).
2) dTDP-glucose <=> dTDP-4-oxo-6-deoxy-D-glucose. dTDP-glucose <=> dTDP-4-oxo-6-deoxy-D-glucose + H2O (R06513, EC 4.2.1.46). Catalysed by dTDP-glucose 4,6-dehydratase: rfbB (RPR59_11215).
3) dTDP-4-oxo-6-deoxy-D-glucose <=> dTDP-4-dehydro-beta-L-rhamnose. Reaction R06514.
4) dTDP-4-dehydro-beta-L-rhamnose <=> dTDP-L-rhamnose. Reaction R02777.

Further reactions
- Glycolate + Oxygen <=> Glyoxylate + Hydrogen peroxide (R00475, EC 1.1.3.15). Catalysed by glycolate dehydrogenase FAD-binding subunit: glcE (RPR59_02140); glycolate dehydrogenase iron-sulfur subunit: glcF (RPR59_02145).
- Glycine <=> L-Serine. 5,10-Methylenetetrahydrofolate + Glycine + H2O <=> Tetrahydrofolate + L-Serine (R00945, EC 2.1.2.1). Catalysed by glycine hydroxymethyltransferase: glyA (RPR59_05575).
- Glycine <=> Ammonia. Glycine + Tetrahydrofolate + NAD+ <=> 5,10-Methylenetetrahydrofolate + Ammonia + CO2 + NADH + H+ (R01221, EC 1.4.1.27). Catalysed by glycine cleavage system P protein (glycine dehydrogenase) subunit 1: gcvPA (RPR59_12830); dihydrolipoyl dehydrogenase: lpdA (RPR59_03990), lpdA (RPR59_06280); glycine cleavage system T protein (aminomethyltransferase): gcvT (RPR59_12840); glycine cleavage system H protein: gcvH (RPR59_12835).
- GTP <=> 2,5-Diamino-6-(5-phospho-D-ribosylamino)pyrimidin-4(3H)-one. GTP + 4 H2O <=> Formate + 2,5-Diamino-6-(5-phospho-D-ribosylamino)pyrimidin-4(3H)-one + 2 Orthophosphate (R00425, EC 3.5.4.25). Catalysed by GTP cyclohydrolase II: ribA (RPR59_01815); 3,4-dihydroxy 2-butanone 4-phosphate synthase / GTP cyclohydrolase II: ribB (RPR59_00440).
- 2,5-Diamino-6-(5-phospho-D-ribosylamino)pyrimidin-4(3H)-one <=> 5-Amino-6-(5'-phosphoribosylamino)uracil. 2,5-Diamino-6-(5-phospho-D-ribosylamino)pyrimidin-4(3H)-one + H2O <=> 5-Amino-6-(5'-phosphoribosylamino)uracil + Ammonia (R03459, EC 3.5.4.26). Catalysed by diaminohydroxyphosphoribosylaminopyrimidine deaminase / 5-amino-6-(5-phosphoribosylamino)uracil reductase: ribD (RPR59_00430).
- 5-Amino-6-(5'-phosphoribosylamino)uracil <=> 5-Amino-6-(5'-phospho-D-ribitylamino)uracil. 5-Amino-6-(5'-phospho-D-ribitylamino)uracil + NADP+ <=> 5-Amino-6-(5'-phosphoribosylamino)uracil + NADPH + H+ (R03458, EC 1.1.1.193). Catalysed by diaminohydroxyphosphoribosylaminopyrimidine deaminase / 5-amino-6-(5-phosphoribosylamino)uracil reductase: ribD.
- D-Ribulose 5-phosphate <=> L-3,4-Dihydroxybutan-2-one 4-phosphate. D-Ribulose 5-phosphate <=> L-3,4-Dihydroxybutan-2-one 4-phosphate + Formate (R07281, EC 4.1.99.12). Catalysed by 3,4-dihydroxy 2-butanone 4-phosphate synthase / GTP cyclohydrolase II: ribB.
- 5-Amino-6-(1-D-ribitylamino)uracil + L-3,4-Dihydroxybutan-2-one 4-phosphate <=> 6,7-Dimethyl-8-(D-ribityl)lumazine. 5-Amino-6-(1-D-ribitylamino)uracil + L-3,4-Dihydroxybutan-2-one 4-phosphate <=> 6,7-Dimethyl-8-(D-ribityl)lumazine + 2 H2O + Orthophosphate (R04457, EC 2.5.1.78). Catalysed by 6,7-dimethyl-8-ribityllumazine synthase: ribH (RPR59_00445).
- 4-Hydroxybenzoate + all-trans-Polyprenyl diphosphate <=> 4-Hydroxy-3-polyprenylbenzoate. all-trans-Polyprenyl diphosphate + 4-Hydroxybenzoate <=> 4-Hydroxy-3-polyprenylbenzoate + Diphosphate (R05000, EC 2.5.1.39). Catalysed by 4-hydroxybenzoate polyprenyltransferase: ubiA (RPR59_01450).
- 2-Polyprenyl-6-hydroxyphenol <=> 2-Polyprenyl-6-methoxyphenol. 2-Polyprenyl-6-hydroxyphenol + S-Adenosyl-L-methionine <=> 2-Polyprenyl-6-methoxyphenol + S-Adenosyl-L-homocysteine (R08769, EC 2.1.1.222). Catalysed by 2-polyprenyl-6-hydroxyphenyl methylase / 3-demethylubiquinone-9 3-methyltransferase: ubiG (RPR59_01465).
- 3-Demethylubiquinol <=> Ubiquinol. S-Adenosyl-L-methionine + 3-Demethylubiquinol <=> S-Adenosyl-L-homocysteine + Ubiquinol (R12657, EC 2.1.1.64). Catalysed by 2-polyprenyl-6-hydroxyphenyl methylase / 3-demethylubiquinone-9 3-methyltransferase: ubiG.
- D-Glyceraldehyde 3-phosphate + Pyruvate <=> 1-Deoxy-D-xylulose 5-phosphate. Pyruvate + D-Glyceraldehyde 3-phosphate <=> 1-Deoxy-D-xylulose 5-phosphate + CO2 (R05636, EC 2.2.1.7). Catalysed by 1-deoxy-D-xylulose-5-phosphate synthase: dxs (RPR59_12380).
- 2-C-Methyl-D-erythritol 2,4-cyclodiphosphate <=> 1-Hydroxy-2-methyl-2-butenyl 4-diphosphate. 2-C-Methyl-D-erythritol 2,4-cyclodiphosphate + 2 Reduced ferredoxin <=> 1-Hydroxy-2-methyl-2-butenyl 4-diphosphate + H2O + 2 Oxidized ferredoxin (R08689, EC 1.17.7.1). Catalysed by (E)-4-hydroxy-3-methylbut-2-enyl-diphosphate synthase: ispG (RPR59_05060).
- 2-C-Methyl-D-erythritol 2,4-cyclodiphosphate <=> 1-Hydroxy-2-methyl-2-butenyl 4-diphosphate. 1-Hydroxy-2-methyl-2-butenyl 4-diphosphate + H2O + Oxidized flavodoxin <=> 2-C-Methyl-D-erythritol 2,4-cyclodiphosphate + Reduced flavodoxin (R10859, EC 1.17.7.3). Catalysed by (E)-4-hydroxy-3-methylbut-2-enyl-diphosphate synthase: ispG.
- 1-Hydroxy-2-methyl-2-butenyl 4-diphosphate <=> Isopentenyl diphosphate. 1-Hydroxy-2-methyl-2-butenyl 4-diphosphate + 2 Reduced ferredoxin + 2 H+ <=> Isopentenyl diphosphate + 2 Oxidized ferredoxin + H2O (R05884, EC 1.17.7.4). Catalysed by 4-hydroxy-3-methylbut-2-en-1-yl diphosphate reductase: ispH (RPR59_12850).
- Glycine <=> 5-Aminolevulinate. Succinyl-CoA + Glycine <=> 5-Aminolevulinate + CoA + CO2 (R00830, EC 2.3.1.37). Catalysed by 5-aminolevulinate synthase: hemA (RPR59_05600).

This pathway is Biosynthesis of secondary metabolites - Stakelama saccharophila.
KEGG pathway ssaa01110
Class: Pathway map
